Pseudomonas_SEED_model (davidarturolr/BCOM4102): Valine, leucine and isoleucine degradation
Organism: an organism or community that the file does not name
23 reactions and 34 genes.
The model file names no subsystems; reactions are grouped by the subsystem or pathway that their identifiers have in BiGG, VMH, KEGG or MetaCyc, so a group may be only a fragment of its pathway.

1. (2S,3S)-3-hydroxy-2-methylbutanoyl-CoA:NAD+ oxidoreductase (rxn02933_c0), EC 1.1.1.178, 1.1.1.35
   NAD + 2-methyl-3-hydroxy-butyryl-CoA ⇌ NADH + H+ + 2-Methylacetoacetyl-CoA  (cytosol_0)
   Genes: ((fig|6666666.757260.peg.1266 or fig|6666666.757260.peg.786 or fig|6666666.757260.peg.5860 or fig|6666666.757260.peg.1148) and unknown gene) or (fig|6666666.757260.peg.1266 or fig|6666666.757260.peg.786 or fig|6666666.757260.peg.5860 or fig|6666666.757260.peg.1148)

2. acetyl CoA propanoyl CoA 2 C acetyltransferase (rxn00676_c0), EC 2.3.1.16, 2.3.1.9
   Acetyl-CoA + Propionyl-CoA ⇌ CoA + 2-Methylacetoacetyl-CoA  (cytosol_0)
   Genes: fig|6666666.757260.peg.785 or fig|6666666.757260.peg.2251 or fig|6666666.757260.peg.3754 or fig|6666666.757260.peg.2382 or fig|6666666.757260.peg.6285 or fig|6666666.757260.peg.1147 or fig|6666666.757260.peg.2992 or fig|6666666.757260.peg.3482 or fig|6666666.757260.peg.3447 or fig|6666666.757260.peg.1267

3. 2 methylpropanoyl CoA enzyme N6 dihydrolipoyllysine S 2 methylpropanoyltransferase (rxn01925_c0), EC 2.3.1.168
   Dihydrolipoamide + Isobutyryl-CoA ⇌ CoA + S-(2-Methylpropionyl)-dihydrolipoamide  (cytosol_0)
   Genes: fig|6666666.757260.peg.1847

4. rxn07431 (rxn07431_c0), EC 1.2.4.4
   Lipoamide + 2-Methyl-1-hydroxypropyl-TPP ⇌ TPP + S-(2-Methylpropionyl)-dihydrolipoamide  (cytosol_0)
   Genes: fig|6666666.757260.peg.1849 and fig|6666666.757260.peg.1848

5. rxn07434 (rxn07434_c0), EC 1.2.4.4
   TPP + H+ + 3MOP → CO2 + 2-Methyl-1-hydroxybutyl-TPP  (cytosol_0)
   Genes: fig|6666666.757260.peg.1848 and fig|6666666.757260.peg.1849

6. rxn07435 (rxn07435_c0), EC 1.2.4.4
   Lipoamide + 2-Methyl-1-hydroxybutyl-TPP ⇌ TPP + S-(2-Methylbutanoyl)-dihydrolipoamide-E  (cytosol_0)
   Genes: fig|6666666.757260.peg.1848 and fig|6666666.757260.peg.1849

7. rxn07433 (rxn07433_c0), EC 1.2.4.4
   Lipoamide + 3-Methyl-1-hydroxybutyl-TPP ⇌ TPP + S-(3-Methylbutanoyl)-dihydrolipoamide-E  (cytosol_0)
   Genes: fig|6666666.757260.peg.1849 and fig|6666666.757260.peg.1848

8. rxn07430 (rxn07430_c0), EC 1.2.4.4
   TPP + H+ + 3-Methyl-2-oxobutanoate → CO2 + 2-Methyl-1-hydroxypropyl-TPP  (cytosol_0)
   Genes: fig|6666666.757260.peg.1849 and fig|6666666.757260.peg.1848

9. rxn07432 (rxn07432_c0), EC 1.2.4.4
   TPP + H+ + 4MOP → CO2 + 3-Methyl-1-hydroxybutyl-TPP  (cytosol_0)
   Genes: fig|6666666.757260.peg.1848 and fig|6666666.757260.peg.1849

10. 3 methylbutanoyl CoA enzyme N6 dihydrolipoyllysine S 3 methylbutanoyltransferase (rxn06586_c0), EC 2.3.1.168
   Dihydrolipoamide + Isovaleryl-CoA ⇌ CoA + S-(3-Methylbutanoyl)-dihydrolipoamide-E  (cytosol_0)
   Genes: fig|6666666.757260.peg.1847

11. S 2 methylbutanoyl CoA enzyme N6 dihydrolipoyllysine S 2 methylbutanoyltransferase (rxn06335_c0), EC 2.3.1.168
   Dihydrolipoamide + 2-Methylbutyryl-CoA ⇌ CoA + S-(2-Methylbutanoyl)-dihydrolipoamide-E  (cytosol_0)
   Genes: fig|6666666.757260.peg.1847

12. S 3 Hydroxy 3 methylglutaryl CoA hydro lyase trans 3 methylglutaconyl CoA forming (rxn01504_c0), EC 4.2.1.18
   HMG-CoA ⇌ H2O + 3-Methylglutaconyl-CoA  (cytosol_0)
   Genes: fig|6666666.757260.peg.3316 or fig|6666666.757260.peg.3316

13. 3-Methylcrotonoyl-CoA:carbon-dioxide ligase (ADP-forming) (rxn02889_c0), EC 6.4.1.4
   ATP + H2CO3 + Dimethylacryloyl-CoA ⇌ ADP + Phosphate + H+ + 3-Methylglutaconyl-CoA  (cytosol_0)
   Genes: fig|6666666.757260.peg.3317 or ((fig|6666666.757260.peg.3315 or fig|6666666.757260.peg.400) and unknown gene)

14. L-Isoleucine:2-oxoglutarate aminotransferase (rxn01575_c0), EC 2.6.1.42
   2-Oxoglutarate + L-Isoleucine ⇌ L-Glutamate + 3MOP  (cytosol_0)
   Genes: fig|6666666.757260.peg.1845

15. L-Valine:2-oxoglutarate aminotransferase (rxn00903_c0), EC 2.6.1.42, 2.6.1.6
   2-Oxoglutarate + L-Valine ⇌ L-Glutamate + 3-Methyl-2-oxobutanoate  (cytosol_0)
   Genes: fig|6666666.757260.peg.1845

16. L-Leucine:2-oxoglutarate aminotransferase (rxn00806_c0), EC 2.6.1.42, 2.6.1.6, 2.6.1.67
   2-Oxoglutarate + L-Leucine ⇌ L-Glutamate + 4MOP  (cytosol_0)
   Genes: fig|6666666.757260.peg.1845

17. (S)-3-Hydroxyisobutyryl-CoA hydro-lyase (rxn02949_c0), EC 4.2.1.17
   H2O + Methacrylyl-CoA ⇌ (S)-3-Hydroxyisobutyryl-CoA  (cytosol_0)
   Genes: fig|6666666.757260.peg.786 or fig|6666666.757260.peg.5860 or fig|6666666.757260.peg.1148 or fig|6666666.757260.peg.4124 or fig|6666666.757260.peg.3452 or fig|6666666.757260.peg.1266 or fig|6666666.757260.peg.2331

18. (S)-3-Hydroxyisobutyryl-CoA hydrolase (rxn03433_c0), EC 3.1.2.4
   H2O + (S)-3-Hydroxyisobutyryl-CoA → CoA + H+ + 3-Hydroxyisobutyrate  (cytosol_0)
   Genes: (fig|6666666.757260.peg.2378 or fig|6666666.757260.peg.743) or (fig|6666666.757260.peg.2378 or fig|6666666.757260.peg.743)

19. (2S,3S)-3-Hydroxy-2-methylbutanoyl-CoA hydro-liase (rxn02934_c0), EC 4.2.1.17
   2-methyl-3-hydroxy-butyryl-CoA ⇌ H2O + Tiglyl-CoA  (cytosol_0)
   Genes: fig|6666666.757260.peg.3452 or fig|6666666.757260.peg.2331 or fig|6666666.757260.peg.1266 or fig|6666666.757260.peg.786 or fig|6666666.757260.peg.1148 or fig|6666666.757260.peg.5860 or fig|6666666.757260.peg.4124

20. Methylmalonyl CoA epimerase (rxn01996_c0), EC 5.1.99.1
   L-methylmalonyl-CoA ⇌ D-methylmalonyl-CoA  (cytosol_0)
   Genes: fig|6666666.757260.peg.1160

21. 3-Methylbutanoyl-CoA:(acceptor) 2,3-oxidoreductase (rxn02866_c0), EC 1.3.8.4, 1.3.99.10, 1.3.99.3
   FADH2 + Dimethylacryloyl-CoA → FAD + H+ + Isovaleryl-CoA  (cytosol_0)
   Genes: fig|6666666.757260.peg.3314 or fig|6666666.757260.peg.3465

22. L-Alanine:3-oxopropanoate aminotransferase (rxn02925_c0), EC 2.6.1.18
   L-Alanine + 3-Oxo-2-methylpropanoate ⇌ Pyruvate + L-3-Amino-isobutyrate  (cytosol_0)
   Genes: fig|6666666.757260.peg.6315 or fig|6666666.757260.peg.2867 or fig|6666666.757260.peg.5241

23. (2S)-alpha-Leucine 2,3-aminomutase (rxn00807_c0), EC 5.4.3.7
   L-Leucine ⇌ L-beta-Leucine  (cytosol_0)
   Genes: fig|6666666.757260.peg.2833

Genes: fig|6666666.757260.peg.1849, fig|6666666.757260.peg.1848, fig|6666666.757260.peg.2378, fig|6666666.757260.peg.743, fig|6666666.757260.peg.1266, fig|6666666.757260.peg.786, fig|6666666.757260.peg.5860, fig|6666666.757260.peg.1148, fig|6666666.757260.peg.1847, fig|6666666.757260.peg.3316, fig|6666666.757260.peg.1845, fig|6666666.757260.peg.4124, fig|6666666.757260.peg.3452, fig|6666666.757260.peg.2331, fig|6666666.757260.peg.1160, fig|6666666.757260.peg.3314, fig|6666666.757260.peg.3465, fig|6666666.757260.peg.6315, fig|6666666.757260.peg.2867, fig|6666666.757260.peg.5241, fig|6666666.757260.peg.3317, fig|6666666.757260.peg.3315, fig|6666666.757260.peg.400, fig|6666666.757260.peg.2833, fig|6666666.757260.peg.785, fig|6666666.757260.peg.2251, fig|6666666.757260.peg.3754, fig|6666666.757260.peg.2382, fig|6666666.757260.peg.6285, fig|6666666.757260.peg.1147, fig|6666666.757260.peg.2992, fig|6666666.757260.peg.3482, fig|6666666.757260.peg.3447, fig|6666666.757260.peg.1267